One subsystem of SRR9206123.asm1 (Gibbons-Lab/2021_microbiome_course_data), a genome-scale metabolic model of an organism or community that the file does not name: 34 reactions and 20 genes.
The model file names no subsystems; reactions are grouped by the subsystem or pathway that their identifiers have in BiGG, VMH, KEGG or MetaCyc, so a group may be only a fragment of its pathway.

1. Acetaldehyde reversible transport
   Acetaldehyde [extracellular space] <=> Acetaldehyde [cytosol]
   Genes: none (spontaneous)

2. Transport of N-Acetyl-L-Glutamate, Diffusion
   N-Acetyl-L-glutamate [cytosol] <=> N-Acetyl-L-glutamate [extracellular space]

3. N-acetyl-D-mannosamine transport via PTS
   N-Acetyl-D-mannosamine [extracellular space] + Phosphoenolpyruvate [cytosol] => N-Acetyl-D-mannosamine 6-phosphate [cytosol] + Pyruvate [cytosol]
   Genes: k141_47_62

4. 2 oxoglutarate reversible transport via symport
   2-Oxoglutarate [extracellular space] + H+ [extracellular space] => 2-Oxoglutarate [cytosol] + H+ [cytosol]
   Genes: k141_59_204

5. L alanine reversible transport via proton symport
   L-Alanine [extracellular space] + H+ [extracellular space] => L-Alanine [cytosol] + H+ [cytosol]
   Genes: k141_46_233

6. Alanine-Sodium symporter
   L-Alanine [extracellular space] + Sodium [extracellular space] => L-Alanine [cytosol] + Sodium [cytosol]
   Genes: k141_46_233 or k141_46_314

7. L-asparagine transport in via sodium symport
   L-Asparagine [extracellular space] + Sodium [extracellular space] => L-Asparagine [cytosol] + Sodium [cytosol]
   Genes: k141_46_314

8. Benzoate transport (diffusion)
   Benzoate [extracellular space] <=> Benzoate [cytosol]
   Genes: none (spontaneous)

9. CAATPS
   ATP [cytosol] + 2 Calcium [cytosol] + H2O [cytosol] => ADP [cytosol] + 2 Calcium [extracellular space] + H+ [extracellular space] + Phosphate [cytosol]
   Genes: k141_2_214

10. CO2 transporter via diffusion
   CO2 [extracellular space] <=> CO2 [cytosol]
   Genes: k141_59_77 (can also be spontaneous)

11. Iron  II  transport
   Fe2+ [extracellular space] => Fe2+ [cytosol]
   Genes: k141_13_86 or k141_45_34 or k141_45_446 or k141_47_44

12. Formate transport via diffusion
   Formate [cytosol] => Formate [extracellular space]
   Genes: k141_42_169

13. Glycoaldehydye reversible transport
   Glycolaldehyde [extracellular space] <=> Glycolaldehyde [cytosol]

14. Glyceraldehyde facilitated diffusion
   D-Glyceraldehyde [extracellular space] <=> D-Glyceraldehyde [cytosol]
   Genes: k141_59_77

15. Glycerol transport via channel
   Glycerol [cytosol] <=> Glycerol [extracellular space]
   Genes: k141_59_77

16. Glycine reversible transport via proton symport
   Glycine [extracellular space] + H+ [extracellular space] => Glycine [cytosol] + H+ [cytosol]
   Genes: k141_46_233

17. Glycine transport via sodium symport
   Glycine [extracellular space] + Sodium [extracellular space] => Glycine [cytosol] + Sodium [cytosol]
   Genes: k141_46_233 or k141_46_314

18. Guanine transport
   Guanine [extracellular space] <=> Guanine [cytosol]
   Genes: k141_59_33

19. H2O transport via diffusion
   H2O [extracellular space] <=> H2O [cytosol]
   Genes: k141_59_77 (can also be spontaneous)

20. Lactose transport via proton symport
   H+ [extracellular space] + Lactose [extracellular space] => H+ [cytosol] + Lactose [cytosol]

21. D mannose transport in via proton symport
   H+ [extracellular space] + D-Mannose [extracellular space] => H+ [cytosol] + D-Mannose [cytosol]
   Genes: k141_35_19 or k141_46_205

22. Melibiose transport in via symport
   H+ [extracellular space] + Melibiose [extracellular space] => H+ [cytosol] + Melibiose [cytosol]

23. Nicotinic acid transport
   Nicotinate [extracellular space] <=> Nicotinate [cytosol]

24. Sodium proton antiporter  HNA is 11
   H+ [extracellular space] + Sodium [cytosol] => H+ [cytosol] + Sodium [extracellular space]
   Genes: k141_2_143 or k141_2_180 or k141_46_463 or k141_58_19

25. Nicotinamide acid uptake
   Nicotinamide [extracellular space] <=> Nicotinamide [cytosol]

26. Ammonia reversible transport
   Ammonium [extracellular space] <=> Ammonium [cytosol]
   Genes: k141_59_77

27. NO transport (diffusion)
   Nitric oxide [extracellular space] <=> Nitric oxide [cytosol]

28. Octadecenoate  n C181  transport in via uniport
   Octadecenoate (n-C18:1) [extracellular space] <=> Octadecenoate (n-C18:1) [cytosol]

29. Heme transport
   Protoheme [extracellular space] <=> Protoheme [cytosol]

30. Phosphate reversible transport via symport
   H+ [extracellular space] + Phosphate [extracellular space] => H+ [cytosol] + Phosphate [cytosol]
   Genes: k141_46_238

31. Spermidine transport in via proton antiport
   H+ [extracellular space] + Spermidine [cytosol] => H+ [cytosol] + Spermidine [extracellular space]
   Genes: k141_45_176

32. Thymine reversible transport via facilated diffusion
   Thymine [extracellular space] <=> Thymine [cytosol]
   Genes: k141_59_33

33. Uracil transport via facilated diffusion
   Uracil [extracellular space] <=> Uracil [cytosol]
   Genes: k141_59_33

34. Urea transport via facilitate diffusion
   Urea [extracellular space] <=> Urea [cytosol]

Genes: k141_47_62, k141_59_204, k141_46_233, k141_46_314, k141_2_214, k141_59_77, k141_13_86, k141_45_34, k141_45_446, k141_47_44, k141_42_169, k141_59_33, k141_35_19, k141_46_205, k141_2_143, k141_2_180, k141_46_463, k141_58_19, k141_46_238, k141_45_176

Subsystem: Transport, extracellular